A KEGG organism pathway
Organism: Klebsiella pneumoniae subsp. rhinoscleromatis SB3432 (Prokaryotes > Bacteria > Enterobacteria > Klebsiella)
Projected from a reference pathway through KEGG orthologs, so not all of it need apply to this organism.

## Reactions
- L-Aspartate => 4-Phospho-L-aspartate. ATP + L-Aspartate <=> ADP + 4-Phospho-L-aspartate (R00480, EC 2.7.2.4). Catalysed by bifunctional aspartokinase / homoserine dehydrogenase 1: thrA (KPR_0936); bifunctional aspartokinase / homoserine dehydrogenase 2: metL (KPR_0192).
- Sulfate => Adenylyl sulfate. ATP + Sulfate <=> Diphosphate + Adenylyl sulfate (R00529, EC 2.7.7.4). Catalysed by sulfate adenylyltransferase subunit 1: cysN (KPR_4110); sulfate adenylyltransferase subunit 2: cysD (KPR_4111).
- Pyruvate + L-Aspartate 4-semialdehyde => (2S,4S)-4-Hydroxy-2,3,4,5-tetrahydrodipicolinate. L-Aspartate 4-semialdehyde + Pyruvate <=> (2S,4S)-4-Hydroxy-2,3,4,5-tetrahydrodipicolinate + H2O (R10147, EC 4.3.3.7). Catalysed by 4-hydroxy-tetrahydrodipicolinate synthase: dapA (KPR_1892), unnamed protein product (KPR_2525), unnamed protein product (KPR_3325).
- (2S,4S)-4-Hydroxy-2,3,4,5-tetrahydrodipicolinate => 2,3,4,5-Tetrahydrodipicolinate. 2,3,4,5-Tetrahydrodipicolinate + NAD+ + H2O <=> (2S,4S)-4-Hydroxy-2,3,4,5-tetrahydrodipicolinate + NADH + H+ (R04198, EC 1.17.1.8). Catalysed by 4-hydroxy-tetrahydrodipicolinate reductase: dapB (KPR_0962).
- (2S,4S)-4-Hydroxy-2,3,4,5-tetrahydrodipicolinate => 2,3,4,5-Tetrahydrodipicolinate. 2,3,4,5-Tetrahydrodipicolinate + NADP+ + H2O <=> (2S,4S)-4-Hydroxy-2,3,4,5-tetrahydrodipicolinate + NADPH + H+ (R04199, EC 1.17.1.8). Catalysed by 4-hydroxy-tetrahydrodipicolinate reductase: dapB.

## Other genes on the map
- unnamed protein product (KPR_5118): highly similar to dehydrogenase from Escherichia coli O6 (sp|Q8FCR6) [K00133; EC 1.2.1.11]

Name of this pathway: Monobactam biosynthesis - Klebsiella pneumoniae subsp. rhinoscleromatis SB3432
KEGG pathway kpr00261
Class: Metabolism > Biosynthesis of other secondary metabolites

Monobactams are beta-lactam antibiotics containing a monocyclic beta-lactam nucleus, which is structurally different from penicillin and cephalosporin core structures with another fused ring. This diagram shows biosynthesis of nocardicin A, a naturally occurring monobactam, via the pentapeptide formed by condensation of L-4-hydroxyphenylglycine (L-pHPG), L-arginine and L-serine. Other naturally occurring monobactams are also shown but the biosynthetic pathway is not yet fully characterized. Sulfazecin and other 3-aminomonobactamic acid derivatives are derived from serine or threonine, and tabtoxinine-beta-lactam is a phytotoxin. Aztreonam, a synthetic monobactam originally isolated as SQ 26,180 from Chromobacterium violaceum, is the first clinically used monobactam.
